beta-Alanine metabolism in Trichodesmium erythraeum (strain IMS101)
Subsystem of Path2Models BMID000000141235, a genome-scale metabolic model of Trichodesmium erythraeum (strain IMS101). It holds 6 reactions and 9 genes.
The model assigns no subsystems; reactions are grouped by the KEGG pathway of their KEGG reaction, so a group may be only a fragment of its pathway. Arrows are two-way because the pipeline did not curate directions.

- H2O + 4-ammoniobutanal + NAD(+) <=> 2 H(+) + NADH(2-) + 4-aminobutanoate in the intracellular. 4-aminobutanal:NAD+ 1-oxidoreductase (EC 1.2.1.-, 1.2.1.19, 1.2.1.3), encoded by Tery_2599 or Tery_2652.
- H2O + 3-ammoniopropanal + NAD(+) <=> 2 H(+) + NADH(2-) + beta-alanine zwitterion in the intracellular. 3-aminopropanal:NAD+ oxidoreductase (EC 1.2.1.-, 1.2.1.19, 1.2.1.3, 1.2.1.5, 1.2.1.8), encoded by Tery_2599 or Tery_2652.
- H(+) + diphosphate(3-) + AMP + (R)-pantothenate <=> beta-alanine zwitterion + ATP + (R)-pantoate in the intracellular. (R)-Pantoate:beta-alanine ligase (AMP-forming) (EC 6.3.2.1), encoded by Tery_2799.
- H(+) + L-aspartate(1-) <=> CO(2) + beta-alanine zwitterion in the intracellular. L-aspartate 1-carboxy-lyase (beta-alanine-forming) (EC 4.1.1.11, 4.1.1.15), encoded by Tery_0692 or MetaCyc_GJDR_698_MONOMER.
- H(+) + 5'-S-methyl-5'-thioadenosine + spermine(4+) <=> spermidine(3+) + S-adenosylmethioninaminium in the intracellular. S-adenosylmethioninamine:spermidine 3-aminopropyltransferase (EC 2.5.1.16, 2.5.1.22), encoded by Tery_0248 or Tery_0886 or MetaCyc_GJDR_251_MONOMER.
- H2O + propane-1,3-diamine + dioxygen <=> NH4(+) + hydrogen peroxide + 3-ammoniopropanal in the intracellular. primary-amine oxidase (EC 1.4.3.21, 1.4.3.22, 1.4.3.6), encoded by Tery_1383.

Genes: Tery_2599, Tery_2652, Tery_0248, Tery_0886, MetaCyc_GJDR_251_MONOMER, Tery_2799, Tery_0692, MetaCyc_GJDR_698_MONOMER, Tery_1383